One subsystem of 1496.3076.PATRIC.KEGGprot.bhi (csbl/cdifficile_diet_interactions), a genome-scale metabolic model of an organism or community that the file does not name: 6 reactions and 3 genes.
The model file names no subsystems; reactions are grouped by the subsystem or pathway that their identifiers have in BiGG, VMH, KEGG or MetaCyc, so a group may be only a fragment of its pathway.
Identifiers like psyt:DSAG12_01122 are KEGG genes, often of other species, which seem to stand in for this genome's matching genes.

- Isovaleryl-CoA + FAD ⇌ Dimethylacryloyl-CoA + FADH2 in the cytosol. Isovaleryl-Coa Dehydrogenase (EC 1.3.8.4, 1.3.99.10, 1.3.99.3), encoded by psyt:DSAG12_01122.
- 3-Oxo-2-methylpropanoate + H2O + NAD ⇌ Methylmalonate + NADH + 2 H+ in the cytosol. (S)-Methylmalonate semialdehyde:NAD+ oxidoreductase (EC 1.2.1.3), encoded by cdc:CD196_2070.
- 4MOP + TPP + H+ ⇌ 3-Methyl-1-hydroxybutyl-TPP + CO2 in the cytosol. 3-methyl-2-oxobutanoate dehydrogenase, 4-Methyl-2-oxopentanoate transforming (EC 1.2.4.4), encoded by vbs:EGM51_15505.
- 3MOP + TPP + H+ ⇌ 2-Methyl-1-hydroxybutyl-TPP + CO2 in the cytosol. 3-methyl-2-oxobutanoate dehydrogenase, 3-Methyl-2-oxopentanoate transforming (EC 1.2.4.4), encoded by vbs:EGM51_15505.
- 2-Methyl-1-hydroxypropyl-TPP + Lipoamide ⇌ TPP + S-(2-Methylpropionyl)-dihydrolipoamide in the cytosol. 3-methyl-2-oxobutanoate dehydrogenase, 2-Methyl-1-hydroxypropyl-ThPP transforming (EC 1.2.4.4), encoded by vbs:EGM51_15505.
- TPP + H+ + 3-Methyl-2-oxobutanoate ⇌ CO2 + 2-Methyl-1-hydroxypropyl-TPP in the cytosol. 3-methyl-2-oxobutanoate dehydrogenase (EC 1.2.4.4), encoded by vbs:EGM51_15505.

Subsystem: Valine, leucine and isoleucine degradation